# GPI mannosyltransferase 2 (gene PIGV, UniProt Q9NUD9, HMDBP07333, locus 1p36.11); also called GPI mannosyltransferase II, GPI-MT-II, PIG-V, Phosphatidylinositol-glycan biosynthesis class V protein (part 2 of 2)

Organism: Homo sapiens

## Associated metabolites
Mannosyl-diinositol-phosphorylceramide; Mannosyl-inositol-phosphorylceramide; 3-O-Sulfogalactosylceramide (d18:1/12:0); 3-O-Sulfogalactosylceramide (d18:1/14:0); 3-O-Sulfogalactosylceramide (d18:1/16:0); 3-O-Sulfogalactosylceramide (d18:1/18:0); 3-O-Sulfogalactosylceramide (d18:1/20:0); 3-O-Sulfogalactosylceramide (d18:1/22:0); 3-O-Sulfogalactosylceramide (d18:1/18:1(9Z)); 3-O-Sulfogalactosylceramide (d18:1/24:1(15Z)); 3-O-Sulfogalactosylceramide (d18:1/26:1(17Z)); Galactosylceramide (d18:1/12:0); Galactosylceramide (d18:1/14:0); SM(d18:1/18:0); SM(d18:0/16:0); SM(d18:1/16:0); SM(d16:1/24:1(15Z)); SM(d17:1/24:0); SM(d17:1/24:1(15Z)); SM(d18:1/24:0); SM(d18:1/26:0); SM(d19:1/24:1(15Z)); SM(d18:0/12:0); SM(d18:0/14:0); SM(d18:0/18:0); SM(d18:0/18:1(11Z)); SM(d18:0/18:1(9Z)); SM(d18:0/20:0); SM(d18:0/22:0); SM(d18:0/22:1(13Z)); SM(d18:0/23:0); SM(d18:0/24:0); SM(d18:0/24:1(15Z)); SM(d18:1/12:0); SM(d18:1/14:0); SM(d18:1/18:1(11Z)); SM(d18:1/18:1(9Z)); SM(d18:1/20:0); SM(d18:1/22:0); SM(d18:1/22:1(13Z)); SM(d18:1/23:0); SM(d18:1/24:1(15Z)); N-Glycoloylganglioside GM2; N-Glycoloylganglioside GM1; Ganglioside GM3 (d18:1/12:0); Ganglioside GM3 (d18:1/9Z-18:1); Ganglioside GM3 (d18:1/16:0); Ganglioside GM3 (d18:1/18:0); Ganglioside GM3 (d18:1/20:0); Ganglioside GM3 (d18:1/22:0); Ganglioside GM3 (d18:1/24:1(15Z)); Ganglioside GM3 (d18:1/26:1(17Z))); Ganglioside GM3 (d18:1/26:0); Ganglioside GM3 (d18:1/24:0); Ganglioside GM3 (d18:1/25:0); Ganglioside GM1 (18:1/12:0); Ganglioside GM1 (18:1/9Z-18:1); Ganglioside GM1 (18:1/16:0); Ganglioside GM1 (18:1/18:0); Ganglioside GM1 (18:1/20:0); Ganglioside GM1 (18:1/22:0); Ganglioside GM1 (d18:1/24:1(15Z)); Ganglioside GM1 (d18:1/26:1(17Z))); Ganglioside GM1 (d18:1/26:0); Ganglioside GM1 (d18:1/24:0); Ganglioside GM1 (d18:1/25:0); Ganglioside GM2 (d18:1/12:0); Ganglioside GM2 (d18:1/9Z-18:1); Ganglioside GM2 (d18:1/16:0); Ganglioside GM2 (d18:1/18:0); Ganglioside GM2 (d18:1/20:0); Ganglioside GM2 (d18:1/22:0); Ganglioside GM2 (d18:1/24:1(15Z)); Ganglioside GM2 (d18:1/26:1(17Z)); Ganglioside GM2 (d18:1/26:0); Ganglioside GM2 (d18:1/24:0); Ganglioside GM2 (d18:1/25:0); Ganglioside GM1 (d18:0/12:0); Ganglioside GM1 (d18:0/14:0); Ganglioside GM1 (d18:0/16:0); Ganglioside GM1 (d18:0/18:0); Ganglioside GM1 (d18:0/18:1(11Z)); Ganglioside GM1 (d18:0/18:1(9Z)); Ganglioside GM1 (d18:0/20:0); Ganglioside GM1 (d18:0/22:0); Ganglioside GM1 (d18:0/22:1(13Z)); Ganglioside GM1 (d18:0/23:0); Ganglioside GM1 (d18:0/24:0); Ganglioside GM1 (d18:0/24:1(15Z)); Ganglioside GM1 (d18:0/25:0); Ganglioside GM1 (d18:0/26:0); Ganglioside GM1 (d18:0/26:1(17Z)); Ganglioside GM1 (d18:1/14:0); Ganglioside GM1 (d18:1/18:1(11Z)); Ganglioside GM1 (d18:1/22:1(13Z)); Ganglioside GM1 (d18:1/23:0); Ganglioside GM2 (d18:0/12:0); Ganglioside GM2 (d18:0/14:0); Ganglioside GM2 (d18:0/16:0); Ganglioside GM2 (d18:0/18:0); Ganglioside GM2 (d18:0/18:1(11Z)); Ganglioside GM2 (d18:0/18:1(9Z)); Ganglioside GM2 (d18:0/20:0); Ganglioside GM2 (d18:0/22:0); Ganglioside GM2 (d18:0/22:1(13Z)); Ganglioside GM2 (d18:0/23:0); Ganglioside GM2 (d18:0/24:0); Ganglioside GM2 (d18:0/24:1(15Z)); Ganglioside GM2 (d18:0/25:0); Ganglioside GM2 (d18:0/26:0); Ganglioside GM2 (d18:0/26:1(17Z)); Ganglioside GM2 (d18:1/14:0); Ganglioside GM2 (d18:1/18:1(11Z)); Ganglioside GM2 (d18:1/22:1(13Z)); Ganglioside GM2 (d18:1/23:0); Ganglioside GM3 (d18:0/12:0); Ganglioside GM3 (d18:0/14:0); Ganglioside GM3 (d18:0/16:0); Ganglioside GM3 (d18:0/18:0); Ganglioside GM3 (d18:0/18:1(11Z)); Ganglioside GM3 (d18:0/18:1(9Z)); Ganglioside GM3 (d18:0/20:0); Ganglioside GM3 (d18:0/22:0); Ganglioside GM3 (d18:0/22:1(13Z)); Ganglioside GM3 (d18:0/23:0); Ganglioside GM3 (d18:0/24:0); Ganglioside GM3 (d18:0/24:1(15Z)); Ganglioside GM3 (d18:0/25:0); Ganglioside GM3 (d18:0/26:0); Ganglioside GM3 (d18:0/26:1(17Z)); Ganglioside GM3 (d18:1/14:0); Ganglioside GM3 (d18:1/18:1(11Z)); Ganglioside GM3 (d18:1/22:1(13Z)); Ganglioside GM3 (d18:1/23:0); Ganglioside GT1b (d18:0/12:0); Ganglioside GT1b (d18:0/14:0); Ganglioside GT1b (d18:0/16:0); Ganglioside GT1b (d18:0/18:0); Ganglioside GT1b (d18:0/18:1(11Z)); Ganglioside GT1b (d18:0/18:1(9Z)); Ganglioside GT1b (d18:0/20:0); Ganglioside GT1b (d18:0/22:0); Ganglioside GT1b (d18:0/22:1(13Z)); Ganglioside GT1b (d18:0/23:0); Ganglioside GT1b (d18:0/24:0); Ganglioside GT1b (d18:0/24:1(15Z)); Ganglioside GT1b (d18:0/25:0); Ganglioside GT1b (d18:0/26:0); Ganglioside GT1b (d18:0/26:1(17Z)); Ganglioside GT1b (d18:1/12:0); Ganglioside GT1b (d18:1/14:0); Ganglioside GT1b (d18:1/16:0); Ganglioside GT1b (d18:1/18:0); Ganglioside GT1b (d18:1/18:1(11Z)); Ganglioside GT1b (d18:1/18:1(9Z)); Ganglioside GT1b (d18:1/20:0); Ganglioside GT1b (d18:1/22:0); Ganglioside GT1b (d18:1/22:1(13Z)); Ganglioside GT1b (d18:1/23:0); Ganglioside GT1b (d18:1/24:0); Ganglioside GT1b (d18:1/24:1(15Z)); Ganglioside GT1b (d18:1/25:0); Ganglioside GT1b (d18:1/26:0); Ganglioside GT1b (d18:1/26:1(17Z)); Ganglioside GT1c (d18:0/12:0); Ganglioside GT1c (d18:0/14:0); Ganglioside GT1c (d18:0/16:0); Ganglioside GT1c (d18:0/18:0); Ganglioside GT1c (d18:0/18:1(11Z)); Ganglioside GT1c (d18:0/18:1(9Z)); Ganglioside GT1c (d18:0/20:0); Ganglioside GT1c (d18:0/22:0); Ganglioside GT1c (d18:0/22:1(13Z)); Ganglioside GT1c (d18:0/23:0); Ganglioside GT1c (d18:0/24:0); Ganglioside GT1c (d18:0/24:1(15Z)); Ganglioside GT1c (d18:0/25:0); Ganglioside GT1c (d18:0/26:0); Ganglioside GT1c (d18:0/26:1(17Z)); Ganglioside GT1c (d18:1/12:0); Ganglioside GT1c (d18:1/14:0); Ganglioside GT1c (d18:1/16:0); Ganglioside GT1c (d18:1/18:0); Ganglioside GT1c (d18:1/18:1(11Z)); Ganglioside GT1c (d18:1/18:1(9Z)); Ganglioside GT1c (d18:1/20:0); Ganglioside GT1c (d18:1/22:0); Ganglioside GT1c (d18:1/22:1(13Z)); Ganglioside GT1c (d18:1/23:0); Ganglioside GT1c (d18:1/24:0); Ganglioside GT1c (d18:1/24:1(15Z)); Ganglioside GT1c (d18:1/25:0); Ganglioside GT1c (d18:1/26:0); Ganglioside GT1c (d18:1/26:1(17Z)); Ganglioside GT2 (d18:0/12:0); Ganglioside GT2 (d18:0/14:0); Ganglioside GT2 (d18:0/16:0); Ganglioside GT2 (d18:0/18:0); Ganglioside GT2 (d18:0/18:1(11Z)); Ganglioside GT2 (d18:0/18:1(9Z)); Ganglioside GT2 (d18:0/20:0); Ganglioside GT2 (d18:0/22:0); Ganglioside GT2 (d18:0/22:1(13Z)); Ganglioside GT2 (d18:0/23:0); Ganglioside GT2 (d18:0/24:0); Ganglioside GT2 (d18:0/24:1(15Z)); Ganglioside GT2 (d18:0/25:0); Ganglioside GT2 (d18:0/26:0); Ganglioside GT2 (d18:0/26:1(17Z)); Ganglioside GT2 (d18:1/12:0); Ganglioside GT2 (d18:1/14:0); Ganglioside GT2 (d18:1/16:0); Ganglioside GT2 (d18:1/18:0); Ganglioside GT2 (d18:1/18:1(11Z)); Ganglioside GT2 (d18:1/18:1(9Z)); Ganglioside GT2 (d18:1/20:0); Ganglioside GT2 (d18:1/22:0); Ganglioside GT2 (d18:1/22:1(13Z)); Ganglioside GT2 (d18:1/23:0); Ganglioside GT2 (d18:1/24:0); Ganglioside GT2 (d18:1/24:1(15Z)); Ganglioside GT2 (d18:1/25:0); Ganglioside GT2 (d18:1/26:0); Ganglioside GT2 (d18:1/26:1(17Z)); Ganglioside GT3 (d18:0/12:0); Ganglioside GT3 (d18:0/14:0); Ganglioside GT3 (d18:0/16:0); Ganglioside GT3 (d18:0/18:0); Ganglioside GT3 (d18:0/18:1(11Z)); Ganglioside GT3 (d18:0/18:1(9Z)); Ganglioside GT3 (d18:0/20:0); Ganglioside GT3 (d18:0/22:0); Ganglioside GT3 (d18:0/22:1(13Z)); Ganglioside GT3 (d18:0/23:0); Ganglioside GT3 (d18:0/24:0); Ganglioside GT3 (d18:0/24:1(15Z)); Ganglioside GT3 (d18:0/25:0); Ganglioside GT3 (d18:0/26:0); Ganglioside GT3 (d18:0/26:1(17Z)); Ganglioside GT3 (d18:1/12:0); Ganglioside GT3 (d18:1/14:0); Ganglioside GT3 (d18:1/16:0); Ganglioside GT3 (d18:1/18:0); Ganglioside GT3 (d18:1/18:1(11Z)); Ganglioside GT3 (d18:1/18:1(9Z)); Ganglioside GT3 (d18:1/20:0); Ganglioside GT3 (d18:1/22:0); Ganglioside GT3 (d18:1/22:1(13Z)); Ganglioside GT3 (d18:1/23:0); Ganglioside GT3 (d18:1/24:0); Ganglioside GT3 (d18:1/24:1(15Z)); Ganglioside GT3 (d18:1/25:0); Ganglioside GT3 (d18:1/26:0); Ganglioside GT3 (d18:1/26:1(17Z)); Ganglioside GD3 (d18:1/12:0); Ganglioside GD3 (d18:1/9Z-18:1); Ganglioside GD3 (d18:1/16:0); Ganglioside GD3 (d18:1/18:0); Ganglioside GD3 (d18:1/20:0); Ganglioside GD3 (d18:1/22:0); Ganglioside GD3 (d18:1/24:1(15Z)); Ganglioside GD3 (d18:1/26:1(17Z)); Ganglioside GD3 (d18:1/26:0); Ganglioside GD3 (d18:1/24:0); Ganglioside GD3 (d18:1/25:0); Ganglioside GD2 (d18:1/12:0); Ganglioside GD2 (d18:1/9Z-18:1); Ganglioside GD2 (d18:1/16:0); Ganglioside GD2 (d18:1/18:0); Ganglioside GD2 (d18:1/20:0); Ganglioside GD2 (d18:1/22:0); Ganglioside GD2 (d18:1/24:1(15Z)); Ganglioside GD2 (d18:1/26:1(15Z)); Ganglioside GD2 (d18:1/26:0); Ganglioside GD2 (d18:1/24:0); Ganglioside GD2 (d18:1/25:0); Ganglioside GD1a (d18:0/12:0); Ganglioside GD1a (d18:0/14:0); Ganglioside GD1a (d18:0/16:0); Ganglioside GD1a (d18:0/18:0); Ganglioside GD1a (d18:0/18:1(11Z)); Ganglioside GD1a (d18:0/18:1(9Z)); Ganglioside GD1a (d18:0/20:0); Ganglioside GD1a (d18:0/22:0); Ganglioside GD1a (d18:0/22:1(13Z)); Ganglioside GD1a (d18:0/23:0); Ganglioside GD1a (d18:0/24:0); Ganglioside GD1a (d18:0/24:1(15Z)); Ganglioside GD1a (d18:0/25:0); Ganglioside GD1a (d18:0/26:0); Ganglioside GD1a (d18:0/26:1(17Z)); Ganglioside GD1a (d18:1/12:0); Ganglioside GD1a (d18:1/14:0); Ganglioside GD1a (d18:1/16:0); Ganglioside GD1a (d18:1/18:0); Ganglioside GD1a (d18:1/18:1(11Z)); Ganglioside GD1a (d18:1/18:1(9Z)); Ganglioside GD1a (d18:1/20:0); Ganglioside GD1a (d18:1/22:0); Ganglioside GD1a (d18:1/22:1(13Z)); Ganglioside GD1a (d18:1/23:0); Ganglioside GD1a (d18:1/24:0); Ganglioside GD1a (d18:1/24:1(15Z)); Ganglioside GD1a (d18:1/25:0); Ganglioside GD1a (d18:1/26:0); Ganglioside GD1a (d18:1/26:1(17Z)); Ganglioside GD1b (d18:0/12:0); Ganglioside GD1b (d18:0/14:0); Ganglioside GD1b (d18:0/16:0); Ganglioside GD1b (d18:0/18:0); Ganglioside GD1b (d18:0/18:1(11Z)); Ganglioside GD1b (d18:0/18:1(9Z)); Ganglioside GD1b (d18:0/20:0); Ganglioside GD1b (d18:0/22:0); Ganglioside GD1b (d18:0/22:1(13Z)); Ganglioside GD1b (d18:0/23:0); Ganglioside GD1b (d18:0/24:0); Ganglioside GD1b (d18:0/24:1(15Z)); Ganglioside GD1b (d18:0/25:0); Ganglioside GD1b (d18:0/26:0); Ganglioside GD1b (d18:0/26:1(17Z)); Ganglioside GD1b (d18:1/12:0); Ganglioside GD1b (d18:1/14:0); Ganglioside GD1b (d18:1/16:0); Ganglioside GD1b (d18:1/18:0); Ganglioside GD1b (d18:1/18:1(11Z)); Ganglioside GD1b (d18:1/18:1(9Z)); Ganglioside GD1b (d18:1/20:0); Ganglioside GD1b (d18:1/22:0); Ganglioside GD1b (d18:1/22:1(13Z)); Ganglioside GD1b (d18:1/23:0); Ganglioside GD1b (d18:1/24:0); Ganglioside GD1b (d18:1/24:1(15Z)); Ganglioside GD1b (d18:1/25:0); Ganglioside GD1b (d18:1/26:0); Ganglioside GD1b (d18:1/26:1(17Z)); Ganglioside GD2 (d18:0/12:0); Ganglioside GD2 (d18:0/14:0); Ganglioside GD2 (d18:0/16:0); Ganglioside GD2 (d18:0/18:0); Ganglioside GD2 (d18:0/18:1(11Z)); Ganglioside GD2 (d18:0/18:1(9Z)); Ganglioside GD2 (d18:0/20:0); Ganglioside GD2 (d18:0/22:0); Ganglioside GD2 (d18:0/22:1(13Z)); Ganglioside GD2 (d18:0/23:0); Ganglioside GD2 (d18:0/24:0); Ganglioside GD2 (d18:0/24:1(15Z)); Ganglioside GD2 (d18:0/25:0); Ganglioside GD2 (d18:0/26:0); Ganglioside GD2 (d18:0/26:1(17Z)); Ganglioside GD2 (d18:1/14:0); Ganglioside GD2 (d18:1/18:1(11Z)); Ganglioside GD2 (d18:1/22:1(13Z)); Ganglioside GD2 (d18:1/23:0); Ganglioside GD3 (d18:0/12:0); Ganglioside GD3 (d18:0/14:0); Ganglioside GD3 (d18:0/16:0); Ganglioside GD3 (d18:0/18:0); Ganglioside GD3 (d18:0/18:1(11Z)); Ganglioside GD3 (d18:0/18:1(9Z)); Ganglioside GD3 (d18:0/20:0); Ganglioside GD3 (d18:0/22:0); Ganglioside GD3 (d18:0/22:1(13Z)); Ganglioside GD3 (d18:0/23:0); Ganglioside GD3 (d18:0/24:0); Ganglioside GD3 (d18:0/24:1(15Z)); Ganglioside GD3 (d18:0/25:0); Ganglioside GD3 (d18:0/26:0); Ganglioside GD3 (d18:0/26:1(17Z)); Ganglioside GD3 (d18:1/14:0); Ganglioside GD3 (d18:1/18:1(11Z)); Ganglioside GD3 (d18:1/22:1(13Z)); Ganglioside GD3 (d18:1/23:0); Ganglioside GQ1c (d18:0/12:0); Ganglioside GQ1c (d18:0/14:0); Ganglioside GQ1c (d18:0/16:0); Ganglioside GQ1c (d18:0/18:0); Ganglioside GQ1c (d18:0/18:1(11Z)); Ganglioside GQ1c (d18:0/18:1(9Z)); Ganglioside GQ1c (d18:0/20:0); Ganglioside GQ1c (d18:0/22:0); Ganglioside GQ1c (d18:0/22:1(13Z)); Ganglioside GQ1c (d18:0/23:0); Ganglioside GQ1c (d18:0/24:0); Ganglioside GQ1c (d18:0/24:1(15Z)); Ganglioside GQ1c (d18:0/25:0); Ganglioside GQ1c (d18:0/26:0); Ganglioside GQ1c (d18:0/26:1(17Z)); Ganglioside GQ1c (d18:1/12:0); Ganglioside GQ1c (d18:1/14:0); Ganglioside GQ1c (d18:1/16:0); Ganglioside GQ1c (d18:1/18:0); Ganglioside GQ1c (d18:1/18:1(11Z)); Ganglioside GQ1c (d18:1/18:1(9Z)); Ganglioside GQ1c (d18:1/20:0); Ganglioside GQ1c (d18:1/22:0); Ganglioside GQ1c (d18:1/22:1(13Z)); Ganglioside GQ1c (d18:1/23:0); Ganglioside GQ1c (d18:1/24:0); Ganglioside GQ1c (d18:1/24:1(15Z)); Ganglioside GQ1c (d18:1/25:0); Ganglioside GQ1c (d18:1/26:0); Ganglioside GQ1c (d18:1/26:1(17Z)); SM(d18:1/26:1(17Z)); SM(d18:0/14:1(9Z)(OH)); SM(d18:0/16:1(9Z)(OH)); SM(d18:0/16:1(9Z)); SM(d18:0/20:2(11Z,14Z)); SM(d18:0/22:1(13Z)(OH)); SM(d18:0/22:2(13Z,16Z)(OH)); SM(d18:0/22:3(10Z,13Z,16Z)); SM(d18:0/24:1(15Z)(OH))

## Gene Ontology
Component: intrinsic to membrane; endoplasmic reticulum membrane; integral to membrane; organelle membrane; membrane part; membrane; cell part
Function: catalytic activity; transferase activity, transferring glycosyl groups; transferase activity, transferring hexosyl groups; transferase activity
Process: macromolecule metabolic process; macromolecule modification; protein modification process; protein amino acid lipidation; gpi anchor biosynthetic process; metabolic process

## References
PMID 14702039, PMID 15489334, PMID 16710414, PMID 15720390, PMID 15623507